L-lysine degradation V in an organism or community that the file does not name
Subsystem of GCA_000010425.1 (dienerlab/2026_strain_course), a genome-scale metabolic model of an organism or community that the file does not name. It holds 6 reactions and 3 genes.

reaction | equation | compartment | EC | gene rule | PMID
glutamine racemase | L-Glutamine <=> D-Glutamine | cytosol | 5.1.1.10, 5.1.1.1 | AP009256_1_513 or AP009256_1_656 | -
serine racemase | L-Serine <=> D-Serine | cytosol | 5.1.1.10, 5.1.1.1 | AP009256_1_513 or AP009256_1_656 | -
ornithine racemase | Ornithine <=> D-Ornithine | cytosol | 5.1.1.10, 5.1.1.1 | AP009256_1_513 or AP009256_1_656 | -
2-Amino-3-mercaptopropionic acid racemase | L-Cysteine <=> D-Cysteine | cytosol | 5.1.1.10, 5.1.1.1 | AP009256_1_513 or AP009256_1_656 | -
L-2-Aminoadipate:2-oxoglutarate aminotransferase | 2-Oxoglutarate + L-2-Aminoadipate <=> L-Glutamate + 2-Oxoadipate | cytosol | 2.6.1.39 | AP009256_1_254 | -
amino-acid racemase | L-Amino acid <=> D-Amino acid | cytosol | 5.1.1.10, 5.1.1.1 | AP009256_1_513 or AP009256_1_656 | -

Genes: AP009256_1_513, AP009256_1_656, AP009256_1_254